One subsystem of 161_or_mb1_mdr_rdr_dp_mb2_lib_bz_fix (JorgeAEP/JorgeEspejel_MasterThesis), a genome-scale metabolic model of an organism or community that the file does not name: 5 reactions and 6 genes.
The model file names no subsystems; reactions are grouped by the subsystem or pathway that their identifiers have in BiGG, VMH, KEGG or MetaCyc, so a group may be only a fragment of its pathway.

- H+ + Trans-Hex-2-enoyl-CoA + NADH <-> Hexanoyl-CoA (n-C6:0CoA) + NAD+ in the cytosol. Acyl-CoA dehydrogenase (hexanoyl-CoA) (EC 1.3.1.44), encoded by JKJGDJ_03066. MetaNetX MNXR95308.
- NAD+ + Octanoyl-CoA (n-C8:0CoA) <-> H+ + NADH + Trans-Oct-2-enoyl-CoA in the cytosol. Acyl-CoA dehydrogenase (octanoyl-CoA) (EC 1.3.99.3), encoded by JKJGDJ_03066. MetaNetX MNXR95310.
- ATP + CoA + Tetradecanoate (n-C14:0) -> AMP + Diphosphate + Tetradecanoyl-CoA (n-C14:0CoA) in the cytosol. Fatty acid  CoA ligase  tetradecanoate, encoded by JKJGDJ_00393 or JKJGDJ_03358 or JKJGDJ_03474 or JKJGDJ_05313. MetaNetX MNXR99145.
- NAD+ + Tetradecanoyl-CoA (n-C14:0CoA) <-> H+ + NADH + Trans-Tetradec-2-enoyl-CoA in the cytosol. Acyl-CoA dehydrogenase (tetradecanoyl-CoA) (EC 1.3.99.3), encoded by JKJGDJ_03066. MetaNetX MNXR95315.
- (S)-3-Hydroxybutanoyl-CoA + 4 H+ -> Crotonyl-CoA + H2O in the cytosol. HBCH, encoded by JKJGDJ_03916.

Genes: JKJGDJ_03066, JKJGDJ_00393, JKJGDJ_03358, JKJGDJ_03474, JKJGDJ_05313, JKJGDJ_03916

Subsystem: Fatty Acid Degradation